Transport, periplasmatic in Escherichia fergusonii B253 (part 2 of 2)
Subsystem of AGORA2 Escherichia fergusonii B253, a genome-scale metabolic model of Escherichia fergusonii B253, version 2.01. It holds 418 reactions.

reaction | equation | compartment | EC | gene rule | PMID
GLYLEUtex: Glycylleucine diffusion extracellular to periplasm | Glycylleucine [extracellular space] ⇌ Glycylleucine [periplasm] | several | - | - | -
GLYLEUPEPT1tcpp: Transport of Glycylleucine by the Apical Pept1 Amino Acid Transporters, periplasmatic | Glycylleucine [periplasm] + H+ [periplasm] → Glycylleucine [cytosol] + H+ [cytosol] | several | - | - | -
GLYMETtex: Glycyl-L-methionine diffusion extracellular to periplasm | Glycyl-L-methionine [extracellular space] ⇌ Glycyl-L-methionine [periplasm] | several | - | - | -
GLYMETabcpp: Glycyl-L-methionine transport via ABC system, periplasmatic | ATP [cytosol] + Glycyl-L-methionine [periplasm] + H2O [cytosol] → ADP [cytosol] + Glycyl-L-methionine [cytosol] + H+ [cytosol] + phosphate [cytosol] | several | - | - | -
GLYPHEtex: Glycylphenylalanine diffusion extracellular to periplasm | Glycylphenylalanine [extracellular space] ⇌ Glycylphenylalanine [periplasm] | several | - | - | -
GLYPHEabcpp: Glycyl-L-phenylalanine transport via ABC system, periplasmatic | ATP [cytosol] + Glycylphenylalanine [periplasm] + H2O [cytosol] → ADP [cytosol] + Glycylphenylalanine [cytosol] + H+ [cytosol] + phosphate [cytosol] | several | - | - | -
GLYPROtex: Glycylproline diffusion extracellular to periplasm | Glycylproline [extracellular space] ⇌ Glycylproline [periplasm] | several | - | - | -
GLYPROabcpp: Glycyl-L-proline transport via ABC system, periplasmatic | ATP [cytosol] + Glycylproline [periplasm] + H2O [cytosol] → ADP [cytosol] + Glycylproline [cytosol] + H+ [cytosol] + phosphate [cytosol] | several | - | - | -
GLYTYRtex: Glycyl-L-tyrosine diffusion extracellular to periplasm | Glycyl-L-tyrosine [extracellular space] ⇌ Glycyl-L-tyrosine [periplasm] | several | - | - | -
GLYTYRabcpp: Glycyl-L-tyrosine transport via ABC system, periplasmatic | ATP [cytosol] + Glycyl-L-tyrosine [periplasm] + H2O [cytosol] → ADP [cytosol] + Glycyl-L-tyrosine [cytosol] + H+ [cytosol] + phosphate [cytosol] | several | - | - | -
GLYtex: Glycine diffusion extracellular to periplasm | Glycine [extracellular space] ⇌ Glycine [periplasm] | several | - | - | -
GLYt2rpp: Glycine Reversible Transport via Proton Symport, periplasmatic | Glycine [periplasm] + H+ [periplasm] ⇌ Glycine [cytosol] + H+ [cytosol] | several | - | - | -
GSNtex: Guanosine diffusion extracellular to periplasm | Guanosine [extracellular space] ⇌ Guanosine [periplasm] | several | - | - | -
GSNt2rpp: Guanosine Transport in via Proton Symport Reversible, periplasmatic | Guanosine [periplasm] + H+ [periplasm] ⇌ Guanosine [cytosol] + H+ [cytosol] | several | - | - | -
H2Otex: Water diffusion extracellular to periplasm | H2O [extracellular space] ⇌ H2O [periplasm] | several | - | - | -
H2Otpp: H2O Transport via Diffusion, periplasmatic | H2O [periplasm] ⇌ H2O [cytosol] | several | - | - | -
H2tdpp: hydrogen transport, periplasmatic | Hydrogen [cytosol] ⇌ Hydrogen [periplasm] | several | - | - | -
H2tex: Hydrogen diffusion extracellular to periplasm | Hydrogen [extracellular space] ⇌ Hydrogen [periplasm] | several | - | - | -
HC00319tex: Malonate diffusion extracellular to periplasm | Malonate [extracellular space] ⇌ Malonate [periplasm] | several | - | - | -
MALNtpp: Transport of malonate [extraorganism-cytosol](secondary symport), periplasmatic | Malonate [periplasm] + Sodium [periplasm] ⇌ Malonate [cytosol] + Sodium [cytosol] | several | - | - | -
HDCAtex: Hexadecanoate (n-C16:0) diffusion extracellular to periplasm | Hexadecanoate (n-C16:0) [extracellular space] ⇌ Hexadecanoate (n-C16:0) [periplasm] | several | - | - | -
HDCAt2pp: Hexadecanoate transport via proton symport, periplasmatic | H+ [periplasm] + Hexadecanoate (n-C16:0) [periplasm] → H+ [cytosol] + Hexadecanoate (n-C16:0) [cytosol] | several | - | - | -
HEXStex: hexanesulfonate diffusion extracellular to periplasm | hexanesulfonate [extracellular space] ⇌ hexanesulfonate [periplasm] | several | - | - | -
HEXSabcpp: hexanesulfonate transport via ABC system, periplasmatic | ATP [cytosol] + H2O [cytosol] + hexanesulfonate [periplasm] → ADP [cytosol] + H+ [cytosol] + hexanesulfonate [cytosol] + phosphate [cytosol] | several | - | - | -
HG2abcpp: Mercury (Hg+2) ABC transporter, periplasmatic | ATP [cytosol] + H2O [cytosol] + Hg2+ [cytosol] → ADP [cytosol] + H+ [cytosol] + Hg2+ [periplasm] + phosphate [cytosol] | several | - | - | -
HG2tex: Hg2+ diffusion extracellular to periplasm | Hg2+ [extracellular space] ⇌ Hg2+ [periplasm] | several | - | - | -
HIS_Ltex: L-histidine diffusion extracellular to periplasm | L-histidine [extracellular space] ⇌ L-histidine [periplasm] | several | - | - | -
HISCAT1pp: Transport of L-Histidine by Y+ Transporter, periplasmatic | L-histidine [cytosol] ⇌ L-histidine [periplasm] | several | - | - | -
HISabcpp: L-histidine transport via ABC system, periplasmatic | ATP [cytosol] + H2O [cytosol] + L-histidine [periplasm] → ADP [cytosol] + H+ [cytosol] + L-histidine [cytosol] + phosphate [cytosol] | several | 3.6.3.21 | - | -
HXANtex: Hypoxanthine diffusion extracellular to periplasm | Hypoxanthine [extracellular space] ⇌ Hypoxanthine [periplasm] | several | - | - | -
HYXNtipp: Hypoxanthine transport irreversible, periplasmatic | Hypoxanthine [periplasm] → Hypoxanthine [cytosol] | several | - | - | -
Htex: proton diffusion extracellular to periplasm | H+ [extracellular space] ⇌ H+ [periplasm] | several | - | - | -
ILE_Ltex: L-isoleucine diffusion extracellular to periplasm | L-isoleucine [extracellular space] ⇌ L-isoleucine [periplasm] | several | - | - | -
ILEabcpp: L-isoleucine transport via ABC system, periplasmatic | ATP [cytosol] + H2O [cytosol] + L-isoleucine [periplasm] → ADP [cytosol] + H+ [cytosol] + L-isoleucine [cytosol] + phosphate [cytosol] | several | - | - | -
ILEt2rpp: L-isoleucine reversible transport via proton symport, periplasmatic | H+ [periplasm] + L-isoleucine [periplasm] ⇌ H+ [cytosol] + L-isoleucine [cytosol] | several | - | - | -
ILEt4pp: Transport of L-Isoleucine  via Sodium Symport, periplasmatic | L-isoleucine [periplasm] + Sodium [periplasm] → L-isoleucine [cytosol] + Sodium [cytosol] | several | - | - | -
INDOLEtex: Indole diffusion extracellular to periplasm | Indole [extracellular space] ⇌ Indole [periplasm] | several | - | - | -
INDOLEt2rpp: Indole transport via proton symport, reversible, periplasmatic | H+ [periplasm] + Indole [periplasm] ⇌ H+ [cytosol] + Indole [cytosol] | several | - | - | -
INStex: Inosine diffusion extracellular to periplasm | Inosine [extracellular space] ⇌ Inosine [periplasm] | several | - | - | -
INSt2pp: Inosine Transport in via Proton Symport, Reversible, periplasmatic | H+ [periplasm] + Inosine [periplasm] ⇌ H+ [cytosol] + Inosine [cytosol] | several | - | - | -
ISETACtex: Isethionic acid diffusion extracellular to periplasm | Isethionic acid [extracellular space] ⇌ Isethionic acid [periplasm] | several | - | - | -
ISETACabcpp: isethionate transport via ABC system, periplasmatic | ATP [cytosol] + H2O [cytosol] + Isethionic acid [periplasm] → ADP [cytosol] + H+ [cytosol] + Isethionic acid [cytosol] + phosphate [cytosol] | several | - | - | -
ISNZDtex: Isoniazid diffusion extracellular to periplasm | Isoniazid [extracellular space] ⇌ Isoniazid [periplasm] | several | - | - | -
ISNZDppp: Isoniazid permease, periplasmatic | Isoniazid [periplasm] ⇌ Isoniazid [cytosol] | several | - | - | -
Ktex: potassium diffusion extracellular to periplasm | potassium [extracellular space] ⇌ potassium [periplasm] | several | - | - | -
Kt1rpp: potassium transport via uniport reversible (facilitated diffusion), periplasmatic | potassium [periplasm] ⇌ potassium [cytosol] | several | - | - | -
Kt3pp: potassium proton antiporter irreversible, periplasmatic | H+ [periplasm] + potassium [cytosol] → H+ [cytosol] + potassium [periplasm] | several | - | - | -
LAC_Dtex: D-lactate diffusion extracellular to periplasm | D-lactate [extracellular space] ⇌ D-lactate [periplasm] | several | - | - | -
D_LACt2pp: D-Lactate Transport via Proton Symport, periplasmatic | H+ [periplasm] + D-lactate [periplasm] ⇌ H+ [cytosol] + D-lactate [cytosol] | several | - | - | -
LAC_Ltex: L-lactate diffusion extracellular to periplasm | L-lactate [extracellular space] ⇌ L-lactate [periplasm] | several | - | - | -
L_LACt2rpp: L-Lactate Reversible Transport via Proton Symport, periplasmatic | H+ [periplasm] + L-lactate [periplasm] ⇌ H+ [cytosol] + L-lactate [cytosol] | several | - | - | -
LCYSTtex: L-cysteate(1-) diffusion extracellular to periplasm | L-cysteate(1-) [extracellular space] ⇌ L-cysteate(1-) [periplasm] | several | - | - | -
LCYSTabcpp: L-cysteate transport via ABC system, periplasmatic | L-cysteate(1-) [periplasm] + ATP [cytosol] + H2O [cytosol] → L-cysteate(1-) [cytosol] + ADP [cytosol] + H+ [cytosol] + phosphate [cytosol] | several | - | - | -
LEU_Ltex: L-leucine diffusion extracellular to periplasm | L-leucine [extracellular space] ⇌ L-leucine [periplasm] | several | - | - | -
LEUabcpp: L-leucine transport via ABC system, periplasmatic | ATP [cytosol] + H2O [cytosol] + L-leucine [periplasm] → ADP [cytosol] + H+ [cytosol] + L-leucine [cytosol] + phosphate [cytosol] | several | - | - | -
LEUt2rpp: L-leucine reversible transport via proton symport, periplasmatic | H+ [periplasm] + L-leucine [periplasm] ⇌ H+ [cytosol] + L-leucine [cytosol] | several | - | - | -
LEUt4pp: Transport of L-Leucine via Sodium Symport, periplasmatic | L-leucine [periplasm] + Sodium [periplasm] → L-leucine [cytosol] + Sodium [cytosol] | several | - | - | -
LYS_Ltex: L-lysine diffusion extracellular to periplasm | L-lysine [extracellular space] ⇌ L-lysine [periplasm] | several | - | - | -
MALTHXtex: Maltohexaose diffusion extracellular to periplasm | Maltohexaose [extracellular space] ⇌ Maltohexaose [periplasm] | several | - | - | -
MALTHXabcpp: maltohexaose transport via ABC system, periplasmatic | ATP [cytosol] + H2O [cytosol] + Maltohexaose [periplasm] → ADP [cytosol] + H+ [cytosol] + Maltohexaose [cytosol] + phosphate [cytosol] | several | - | - | -
MALTTRtex: maltotriose diffusion extracellular to periplasm | maltotriose [extracellular space] ⇌ maltotriose [periplasm] | several | - | - | -
MALTTRabcpp: Maltotriose transport via ABC system, periplasmatic | ATP [cytosol] + H2O [cytosol] + maltotriose [periplasm] → ADP [cytosol] + H+ [cytosol] + maltotriose [cytosol] + phosphate [cytosol] | several | 3.6.3 | - | -
MALTtex: Maltose diffusion extracellular to periplasm | Maltose [extracellular space] ⇌ Maltose [periplasm] | several | - | - | -
MALTabcpp: maltose transport via ABC system, periplasmatic | ATP [cytosol] + H2O [cytosol] + Maltose [periplasm] → ADP [cytosol] + H+ [cytosol] + Maltose [cytosol] + phosphate [cytosol] | several | 3.6.3.19 | - | -
MALTptspp: maltose transport via PEP:Pyr PTS, periplasmatic | Maltose [periplasm] + Phosphoenolpyruvate [cytosol] → Maltose 6-phosphate [cytosol] + Pyruvate [cytosol] | several | - | - | -
MAL_Ltex: (S)-malate(2-) diffusion extracellular to periplasm | L-malate [extracellular space] ⇌ L-malate [periplasm] | several | - | - | -
MALNAtpp: na1[c]/malate symporter, periplasmatic | L-malate [periplasm] + Sodium [periplasm] ⇌ L-malate [cytosol] + Sodium [cytosol] | several | - | - | -
MALt2rpp: L-malate reversible transport via proton symport, periplasmatic | H+ [periplasm] + L-malate [periplasm] ⇌ H+ [cytosol] + L-malate [cytosol] | several | - | - | -
MALt2_2pp: Malate transport via proton symport (2 H), periplasmatic | 2 H+ [periplasm] + L-malate [periplasm] → 2 H+ [cytosol] + L-malate [cytosol] | several | - | - | -
MAN6Ptex: D-Mannose 6-phosphate diffusion extracellular to periplasm | D-Mannose 6-phosphate [extracellular space] ⇌ D-Mannose 6-phosphate [periplasm] | several | - | - | -
MAN6Pt6_2pp: Mannose-6-phosphate transport via phosphate antiport, periplasmatic | D-Mannose 6-phosphate [periplasm] + 2 phosphate [cytosol] → D-Mannose 6-phosphate [cytosol] + 2 phosphate [periplasm] | several | - | - | -
MANtex: D-Mannose diffusion extracellular to periplasm | D-Mannose [extracellular space] ⇌ D-Mannose [periplasm] | several | - | - | -
MANptspp: D-mannose transport via PEP:Pyr PTS, periplasmatic | D-Mannose [periplasm] + Phosphoenolpyruvate [cytosol] → D-Mannose 6-phosphate [cytosol] + Pyruvate [cytosol] | several | - | - | -
MEOHtex: methanol diffusion extracellular to periplasm | methanol [extracellular space] ⇌ methanol [periplasm] | several | - | - | -
MEOHt2pp: Methanol Diffusion, periplasmatic | methanol [periplasm] ⇌ methanol [cytosol] | several | - | - | -
METALAtex: L-methionyl-L-alanine diffusion extracellular to periplasm | L-methionyl-L-alanine [extracellular space] ⇌ L-methionyl-L-alanine [periplasm] | several | - | - | -
METALAabcpp: L-methionyl-L-alanine transport via ABC system, periplasmatic | ATP [cytosol] + H2O [cytosol] + L-methionyl-L-alanine [periplasm] → ADP [cytosol] + H+ [cytosol] + L-methionyl-L-alanine [cytosol] + phosphate [cytosol] | several | - | - | -
METSOX_R_Ltex: L-methionine-R-sulfoxide diffusion extracellular to periplasm | L-methionine-R-sulfoxide [extracellular space] ⇌ L-methionine-R-sulfoxide [periplasm] | several | - | - | -
METSOX2abcpp: L-methionine R-oxide transport via ABC system, periplasmatic | ATP [cytosol] + H2O [cytosol] + L-methionine-R-sulfoxide [periplasm] → ADP [cytosol] + H+ [cytosol] + L-methionine-R-sulfoxide [cytosol] + phosphate [cytosol] | several | - | - | -
METSOX_S_Ltex: L-Methionine Sulfoxide diffusion extracellular to periplasm | L-Methionine Sulfoxide [extracellular space] ⇌ L-Methionine Sulfoxide [periplasm] | several | - | - | -
METSOX1abcpp: L-methionine S-oxide transport via ABC system, periplasmatic | ATP [cytosol] + H2O [cytosol] + L-Methionine Sulfoxide [periplasm] → ADP [cytosol] + H+ [cytosol] + L-Methionine Sulfoxide [cytosol] + phosphate [cytosol] | several | - | - | -
MET_Dtex: D-Methionine diffusion extracellular to periplasm | D-Methionine [extracellular space] ⇌ D-Methionine [periplasm] | several | - | - | -
METDabcpp: D-methionine transport via ABC system, periplasmatic | ATP [cytosol] + H2O [cytosol] + D-Methionine [periplasm] → ADP [cytosol] + H+ [cytosol] + D-Methionine [cytosol] + phosphate [cytosol] | several | - | - | -
MET_Ltex: L-methionine diffusion extracellular to periplasm | L-methionine [extracellular space] ⇌ L-methionine [periplasm] | several | - | - | -
MG2tex: magnesium diffusion extracellular to periplasm | magnesium [extracellular space] ⇌ magnesium [periplasm] | several | - | - | -
MG2abcpp: magnesium transport via ABC system, periplasmatic | ATP [cytosol] + H2O [cytosol] + magnesium [periplasm] → ADP [cytosol] + H+ [cytosol] + magnesium [cytosol] + phosphate [cytosol] | several | - | - | -
MGt5pp: magnesium transport in/out via permease (no H+), periplasmatic | magnesium [cytosol] ⇌ magnesium [periplasm] | several | - | - | -
MK8tpp: Menaquinone Secretion/ Uptake (Menaquinone 8), periplasmatic | Menaquinone 8 [cytosol] ⇌ Menaquinone 8 [periplasm] | several | - | - | -
MQN8tex: Menaquinone 8 diffusion extracellular to periplasm | Menaquinone 8 [extracellular space] ⇌ Menaquinone 8 [periplasm] | several | - | - | -
MN2tex: Mn2+ diffusion extracellular to periplasm | Mn2+ [extracellular space] ⇌ Mn2+ [periplasm] | several | - | - | -
MNt2pp: manganese transport in via proton symport, periplasmatic | H+ [periplasm] + Mn2+ [periplasm] → H+ [cytosol] + Mn2+ [cytosol] | several | - | - | -
MNLtex: D-Mannitol diffusion extracellular to periplasm | D-Mannitol [extracellular space] ⇌ D-Mannitol [periplasm] | several | - | - | -
MNLptspp: mannitol transport via PEP:Pyr PTS, periplasmatic | D-Mannitol [periplasm] + Phosphoenolpyruvate [cytosol] → D-Mannitol 1-phosphate [cytosol] + Pyruvate [cytosol] | several | - | - | -
MOPStex: 3-(n-Morpholino)Propanesulfonic Acid diffusion extracellular to periplasm | 3-(n-Morpholino)Propanesulfonic Acid [extracellular space] ⇌ 3-(n-Morpholino)Propanesulfonic Acid [periplasm] | several | - | - | -
MOPSabcpp: MOPS transport via ABC system, periplasmatic | ATP [cytosol] + H2O [cytosol] + 3-(n-Morpholino)Propanesulfonic Acid [periplasm] → ADP [cytosol] + H+ [cytosol] + 3-(n-Morpholino)Propanesulfonic Acid [cytosol] + phosphate [cytosol] | several | - | - | -
MSO3tex: methanesulfonate diffusion extracellular to periplasm | methanesulfonate [extracellular space] ⇌ methanesulfonate [periplasm] | several | - | - | -
MSO3abcpp: methanesulfonate transport via ABC system (periplasm), periplasmatic | ATP [cytosol] + H2O [cytosol] + methanesulfonate [periplasm] → ADP [cytosol] + H+ [cytosol] + methanesulfonate [cytosol] + phosphate [cytosol] | several | - | - | -
NA1tex: Sodium diffusion extracellular to periplasm | Sodium [extracellular space] ⇌ Sodium [periplasm] | several | - | - | -
NAt3pp: sodium transport out via proton antiport, periplasmatic | H+ [periplasm] + Sodium [cytosol] → H+ [cytosol] + Sodium [periplasm] | several | - | - | -
NCHLPHNCLtex: Nitrosochloramphenicol diffusion extracellular to periplasm | Nitrosochloramphenicol [extracellular space] ⇌ Nitrosochloramphenicol [periplasm] | several | - | - | -
NH4tbpp: Transport of Ammonium ion, periplasmatic | Ammonium [periplasm] ⇌ Ammonium [cytosol] | several | - | - | -
NH4tex: Ammonium diffusion extracellular to periplasm | Ammonium [extracellular space] ⇌ Ammonium [periplasm] | several | - | - | -
NMNtex: NMN diffusion extracellular to periplasm | NMN [extracellular space] ⇌ NMN [periplasm] | several | - | - | -
NMNPpp: NMN permease, periplasmatic | NMN [periplasm] → NMN [cytosol] | several | - | - | -
NO2tex: Nitrite diffusion extracellular to periplasm | Nitrite [extracellular space] ⇌ Nitrite [periplasm] | several | - | - | -
NO2t2rpp: nitrite transport in via proton symport, reversible, periplasmatic | H+ [periplasm] + Nitrite [periplasm] ⇌ H+ [cytosol] + Nitrite [cytosol] | several | - | - | -
NO3t7pp: nitrate transport in via nitrite antiport, periplasmatic | Nitrite [cytosol] + Nitrate [periplasm] → Nitrite [periplasm] + Nitrate [cytosol] | several | - | - | -
NO3tex: Nitrate diffusion extracellular to periplasm | Nitrate [extracellular space] ⇌ Nitrate [periplasm] | several | - | - | -
NO3t2pp: nitrate transport in via proton symport, periplasmatic | H+ [periplasm] + Nitrate [periplasm] → H+ [cytosol] + Nitrate [cytosol] | several | - | - | -
NZPtex: Nitrazepam, Benzalin, Neozepam diffusion extracellular to periplasm | Nitrazepam, Benzalin, Neozepam [extracellular space] ⇌ Nitrazepam, Benzalin, Neozepam [periplasm] | several | - | - | -
O2t5ipp: O2 transport in via diffusion, periplasmatic | O2 [periplasm] → O2 [cytosol] | several | - | - | -
O2tex: O2 diffusion extracellular to periplasm | O2 [extracellular space] ⇌ O2 [periplasm] | several | - | - | -
OCDCAtex: octadecanoate (n-C18:0) diffusion extracellular to periplasm | octadecanoate (n-C18:0) [extracellular space] ⇌ octadecanoate (n-C18:0) [periplasm] | several | - | - | -
OCDCAt2pp: Octadecanoate transport via proton symport, periplasmatic | H+ [periplasm] + octadecanoate (n-C18:0) [periplasm] → H+ [cytosol] + octadecanoate (n-C18:0) [cytosol] | several | - | - | -
PBtex: Lead diffusion extracellular to periplasm | Lead [extracellular space] ⇌ Lead [periplasm] | several | - | - | -
PBtpp: Lead (Pb+2) ABC transporter, periplasmatic | ATP [cytosol] + H2O [cytosol] + Lead [cytosol] → ADP [cytosol] + H+ [cytosol] + Lead [periplasm] + phosphate [cytosol] | several | - | - | -
PCRESOLtex: p-Cresol diffusion extracellular to periplasm | p-Cresol [extracellular space] ⇌ p-Cresol [periplasm] | several | - | - | -
PCRESOLt2rpp: p-cresol transport via proton symport, periplasmatic | H+ [periplasm] + p-Cresol [periplasm] ⇌ H+ [cytosol] + p-Cresol [cytosol] | several | - | - | -
PHEMEtex: Protoheme diffusion extracellular to periplasm | Protoheme [extracellular space] ⇌ Protoheme [periplasm] | several | - | - | -
HEMEtipp: Heme transport via ABC system, periplasmatic | ATP [cytosol] + H2O [cytosol] + Protoheme [periplasm] → ADP [cytosol] + H+ [cytosol] + Protoheme [cytosol] + phosphate [cytosol] | several | - | - | -
PHE_Ltex: L-phenylalanine diffusion extracellular to periplasm | L-phenylalanine [extracellular space] ⇌ L-phenylalanine [periplasm] | several | - | - | -
PHEt2pp: L-phenylalanine transport via proton symport, periplasmatic | H+ [periplasm] + L-phenylalanine [periplasm] → H+ [cytosol] + L-phenylalanine [cytosol] | several | - | - | -
PHEtecpp: Transport of L-Phenylalanine  via Diffusion, periplasmatic | L-phenylalanine [periplasm] ⇌ L-phenylalanine [cytosol] | several | - | - | -
PIMEtex: Pimelate diffusion extracellular to periplasm | Pimelate [extracellular space] ⇌ Pimelate [periplasm] | several | - | - | -
PIMEtrpp: pimelate transport via diffusion, reversible, periplasmatic | Pimelate [periplasm] ⇌ Pimelate [cytosol] | several | - | - | -
PIabcpp: phosphate transport via ABC system, periplasmatic | ATP [cytosol] + H2O [cytosol] + phosphate [periplasm] → ADP [cytosol] + H+ [cytosol] + 2 phosphate [cytosol] | several | - | - | -
PIt6bipp: PIt6b irreversible, periplasmatic | H+ [periplasm] + phosphate [periplasm] → H+ [cytosol] + phosphate [cytosol] | several | - | - | -
PIt7irpp: PIt7ir, periplasmatic | 3 Sodium [periplasm] + phosphate [periplasm] → 3 Sodium [cytosol] + phosphate [cytosol] | several | - | - | -
PItex: hydrogenphosphate diffusion extracellular to periplasm | phosphate [extracellular space] ⇌ phosphate [periplasm] | several | - | - | -
PNTO_Rtex: (R)-Pantothenate diffusion extracellular to periplasm | (R)-Pantothenate [extracellular space] ⇌ (R)-Pantothenate [periplasm] | several | - | - | -
PNTOt4pp: Pantothenate sodium symporter, periplasmatic | Sodium [periplasm] + (R)-Pantothenate [periplasm] → Sodium [cytosol] + (R)-Pantothenate [cytosol] | several | - | - | -
PPIt2epp: Diphosphate export via proton symport, periplasmatic | H+ [cytosol] + Diphosphate [cytosol] → H+ [periplasm] + Diphosphate [periplasm] | several | - | - | -
PPItex: Diphosphate diffusion extracellular to periplasm | Diphosphate [extracellular space] ⇌ Diphosphate [periplasm] | several | - | - | -
PPPNtex: Phenylpropanoate diffusion extracellular to periplasm | Phenylpropanoate [extracellular space] ⇌ Phenylpropanoate [periplasm] | several | - | - | -
PPPNt2rpp: 3-phenylpropionate transport via proton symport, reversible, periplasmatic | H+ [periplasm] + Phenylpropanoate [periplasm] ⇌ H+ [cytosol] + Phenylpropanoate [cytosol] | several | - | - | -
PRO_Ltex: L-proline diffusion extracellular to periplasm | L-proline [extracellular space] ⇌ L-proline [periplasm] | several | - | - | -
PROPAT4tepp: Transport of Proline via Pat4, periplasmatic | L-proline [periplasm] ⇌ L-proline [cytosol] | several | - | - | -
PROabcpp: L-proline transport via ABC system, periplasmatic | ATP [cytosol] + H2O [cytosol] + L-proline [periplasm] → ADP [cytosol] + H+ [cytosol] + phosphate [cytosol] + L-proline [cytosol] | several | - | - | -
PROt2pp: L proline transport in via proton symport, periplasmatic | H+ [periplasm] + L-proline [periplasm] → H+ [cytosol] + L-proline [cytosol] | several | - | - | -
PROt4pp: Na+/Proline-L Symporter, periplasmatic | Sodium [periplasm] + L-proline [periplasm] → Sodium [cytosol] + L-proline [cytosol] | several | - | - | -
PTRCtex: Putrescine diffusion extracellular to periplasm | Putrescine [extracellular space] ⇌ Putrescine [periplasm] | several | - | - | -
PTRCabcpp: Putrescine-ABC transport, periplasmatic | ATP [cytosol] + H2O [cytosol] + Putrescine [periplasm] → ADP [cytosol] + H+ [cytosol] + phosphate [cytosol] + Putrescine [cytosol] | several | 3.6.3.31 | - | -
PTRCt2pp: putrescine transport in via proton symport, periplasmatic | H+ [periplasm] + Putrescine [periplasm] → H+ [cytosol] + Putrescine [cytosol] | several | - | - | -
R406tex: R406 diffusion extracellular to periplasm | R406 [extracellular space] ⇌ R406 [periplasm] | several | - | - | -
R788tex: R788 (Fostamatinib) diffusion extracellular to periplasm | R788 (Fostamatinib) [extracellular space] ⇌ R788 (Fostamatinib) [periplasm] | several | - | - | -
RIB_Dtex: D-ribose diffusion extracellular to periplasm | D-ribose [extracellular space] ⇌ D-ribose [periplasm] | several | - | - | -
RIBabcpp: D-ribose transport via ABC system, periplasmatic | ATP [cytosol] + H2O [cytosol] + D-ribose [periplasm] → ADP [cytosol] + H+ [cytosol] + phosphate [cytosol] + D-ribose [cytosol] | several | 3.6.3.17 | - | -
RIBABCtepp: D-ribose transport out via ABC system, periplasmatic | ATP [cytosol] + H2O [cytosol] + D-ribose [cytosol] → ADP [cytosol] + H+ [cytosol] + phosphate [cytosol] + D-ribose [periplasm] | several | - | - | -
RMNtex: L-Rhamnose diffusion extracellular to periplasm | L-Rhamnose [extracellular space] ⇌ L-Rhamnose [periplasm] | several | - | - | -
RMNt2pp: L-rhamnose transport via proton symport, periplasmatic | H+ [periplasm] + L-Rhamnose [periplasm] ⇌ H+ [cytosol] + L-Rhamnose [cytosol] | several | - | - | -
SALCNtex: Salicin diffusion extracellular to periplasm | Salicin [extracellular space] ⇌ Salicin [periplasm] | several | - | - | -
SALCptspp: salicin transport via PEP:Pyr PTS, periplasmatic | Phosphoenolpyruvate [cytosol] + Salicin [periplasm] → Pyruvate [cytosol] + Salicin 6-phosphate [cytosol] | several | - | - | -
SBT_Dtex: D-glucitol diffusion extracellular to periplasm | D-glucitol [extracellular space] ⇌ D-glucitol [periplasm] | several | - | - | -
SBTptspp: D sorbitol transport via PEPPyr PTS, periplasmatic | Phosphoenolpyruvate [cytosol] + D-glucitol [periplasm] → Pyruvate [cytosol] + D-Sorbitol 6-phosphate [cytosol] | several | - | - | -
SER_Dtex: D-serine diffusion extracellular to periplasm | D-serine [extracellular space] ⇌ D-serine [periplasm] | several | - | - | -
DSERt2rpp: d_Serine transport via proton symport, periplasmatic | H+ [periplasm] + D-serine [periplasm] ⇌ H+ [cytosol] + D-serine [cytosol] | several | - | - | -
SER_Ltex: L-serine diffusion extracellular to periplasm | L-serine [extracellular space] ⇌ L-serine [periplasm] | several | - | - | -
r2471pp: Major Facilitator (Mfs) Tcdb:2.A.18.8.1, periplasmatic | H+ [periplasm] + L-serine [periplasm] → H+ [cytosol] + L-serine [cytosol] | several | - | - | -
r2526pp: Major Facilitator (Mfs) Tcdb:2.A.1.44.1, periplasmatic | L-serine [periplasm] ⇌ L-serine [cytosol] | several | - | - | -
SHEMEtex: Siroheme diffusion extracellular to periplasm | Siroheme [extracellular space] ⇌ Siroheme [periplasm] | several | - | - | -
SHEMEabcpp: Siroheme transport via ABC system, periplasmatic | ATP [cytosol] + H2O [cytosol] + Siroheme [periplasm] → ADP [cytosol] + H+ [cytosol] + phosphate [cytosol] + Siroheme [cytosol] | several | - | - | -
SO4tex: sulfate diffusion extracellular to periplasm | sulfate [extracellular space] ⇌ sulfate [periplasm] | several | - | - | -
SULabcpp: sulfate transport via ABC system, periplasmatic | ATP [cytosol] + H2O [cytosol] + sulfate [periplasm] → ADP [cytosol] + H+ [cytosol] + phosphate [cytosol] + sulfate [cytosol] | several | 3.6.3.25 | - | -
SPMDtex: Spermidine diffusion extracellular to periplasm | Spermidine [extracellular space] ⇌ Spermidine [periplasm] | several | - | - | -
SPMDabcpp: spermidine transport via ABC system, periplasmatic | ATP [cytosol] + H2O [cytosol] + Spermidine [periplasm] → ADP [cytosol] + H+ [cytosol] + phosphate [cytosol] + Spermidine [cytosol] | several | 3.6.3.31 | - | -
SUCCtex: Succinate diffusion extracellular to periplasm | Succinate [extracellular space] ⇌ Succinate [periplasm] | several | - | - | -
SUCCt2_2pp: succinate transport via proton symport (2 H), periplasmatic | 2 H+ [periplasm] + Succinate [periplasm] → 2 H+ [cytosol] + Succinate [cytosol] | several | - | - | -
SUCCt2rpp: succinate transport via proton symport, periplasmatic | H+ [periplasm] + Succinate [periplasm] ⇌ H+ [cytosol] + Succinate [cytosol] | several | - | - | -
SUCCt2_3pp: Succintate transport via proton symport (3 H), periplasmatic | 3 H+ [periplasm] + Succinate [periplasm] → 3 H+ [cytosol] + Succinate [cytosol] | several | - | - | -
SUCRtex: Sucrose diffusion extracellular to periplasm | Sucrose [extracellular space] ⇌ Sucrose [periplasm] | several | - | - | -
SUCptspp: sucrose transport via PEP:Pyr PTS, periplasmatic | Phosphoenolpyruvate [cytosol] + Sucrose [periplasm] → Pyruvate [cytosol] + Sucrose 6-phosphate [cytosol] | several | - | - | -
SULFACtex: sulfoacetate diffusion extracellular to periplasm | sulfoacetate [extracellular space] ⇌ sulfoacetate [periplasm] | several | - | - | -
SULFACabcpp: sulfoacetate transport via ABC system, periplasmatic | ATP [cytosol] + H2O [cytosol] + sulfoacetate [periplasm] → ADP [cytosol] + H+ [cytosol] + phosphate [cytosol] + sulfoacetate [cytosol] | several | - | - | -
TAURtex: Taurine diffusion extracellular to periplasm | Taurine [extracellular space] ⇌ Taurine [periplasm] | several | - | - | -
TAURabcpp: taurine transport via ABC system, periplasmatic | ATP [cytosol] + H2O [cytosol] + Taurine [periplasm] → ADP [cytosol] + H+ [cytosol] + phosphate [cytosol] + Taurine [cytosol] | several | 3.6.3.36 | - | -
THMtex: Thiamin diffusion extracellular to periplasm | Thiamin [extracellular space] ⇌ Thiamin [periplasm] | several | - | - | -
THMabcpp: thiamine transport via ABC system, periplasmatic | ATP [cytosol] + H2O [cytosol] + Thiamin [periplasm] → ADP [cytosol] + H+ [cytosol] + phosphate [cytosol] + Thiamin [cytosol] | several | - | - | -
THR_Ltex: L-threonine diffusion extracellular to periplasm | L-threonine [extracellular space] ⇌ L-threonine [periplasm] | several | - | - | -
THRt2rpp: L-threonine reversible transport via proton symport, periplasmatic | H+ [periplasm] + L-threonine [periplasm] ⇌ H+ [cytosol] + L-threonine [cytosol] | several | - | - | -
THYMDtex: Thymidine diffusion extracellular to periplasm | Thymidine [extracellular space] ⇌ Thymidine [periplasm] | several | - | - | -
THMDt2rpp: Thymidine Transport in via Proton Symport Reversible, periplasmatic | H+ [periplasm] + Thymidine [periplasm] ⇌ H+ [cytosol] + Thymidine [cytosol] | several | - | - | -
THMDt4pp: Thymidine Transport in via Sodium Symport, periplasmatic | Sodium [periplasm] + Thymidine [periplasm] → Sodium [cytosol] + Thymidine [cytosol] | several | - | - | -
TMAOtex: Trimethylamine N-oxide diffusion extracellular to periplasm | Trimethylamine N-oxide [extracellular space] ⇌ Trimethylamine N-oxide [periplasm] | several | - | - | -
TMAtex: trimethylamine diffusion extracellular to periplasm | trimethylamine [extracellular space] ⇌ trimethylamine [periplasm] | several | - | - | -
TMAt2rpp: Trimethylamine transport via proton symport, reversible, periplasmatic | H+ [periplasm] + trimethylamine [periplasm] ⇌ H+ [cytosol] + trimethylamine [cytosol] | several | - | - | -
TREtex: Trehalose diffusion extracellular to periplasm | Trehalose [extracellular space] ⇌ Trehalose [periplasm] | several | - | - | -
TREptspp: trehalose transport via PEP:Pyr PTS, periplasmatic | Phosphoenolpyruvate [cytosol] + Trehalose [periplasm] → Pyruvate [cytosol] + alpha,alpha-Trehalose 6-phosphate [cytosol] | several | 2.7.1.69 | - | -
TRP_Ltex: L-tryptophan diffusion extracellular to periplasm | L-tryptophan [extracellular space] ⇌ L-tryptophan [periplasm] | several | - | - | -
TRPt2rpp: L-tryptophan reversible transport via proton symport, periplasmatic | H+ [periplasm] + L-tryptophan [periplasm] ⇌ H+ [cytosol] + L-tryptophan [cytosol] | several | - | - | -
TSULtex: thiosulfate(2-) diffusion extracellular to periplasm | thiosulfate(2-) [extracellular space] ⇌ thiosulfate(2-) [periplasm] | several | - | - | -
TSULabcpp: thiosulfate transport via ABC system, periplasmatic | ATP [cytosol] + H2O [cytosol] + thiosulfate(2-) [periplasm] → ADP [cytosol] + H+ [cytosol] + phosphate [cytosol] + thiosulfate(2-) [cytosol] | several | 3.6.3.25 | - | -
TTDCAtex: tetradecanoate (n-C14:0) diffusion extracellular to periplasm | tetradecanoate (n-C14:0) [extracellular space] ⇌ tetradecanoate (n-C14:0) [periplasm] | several | - | - | -
TTDCAt2pp: Tetradecanoate transport via proton symport, periplasmatic | H+ [periplasm] + tetradecanoate (n-C14:0) [periplasm] → H+ [cytosol] + tetradecanoate (n-C14:0) [cytosol] | several | - | - | -
TYR_Ltex: L-tyrosine diffusion extracellular to periplasm | L-tyrosine [extracellular space] ⇌ L-tyrosine [periplasm] | several | - | - | -
TYRt2rpp: L-tyrosine reversible transport via proton symport, periplasmatic | H+ [periplasm] + L-tyrosine [periplasm] ⇌ H+ [cytosol] + L-tyrosine [cytosol] | several | - | - | -
URAtex: uracil diffusion extracellular to periplasm | uracil [extracellular space] ⇌ uracil [periplasm] | several | - | - | -
URAt2pp: uracil transport in via proton symport, periplasmatic | H+ [periplasm] + uracil [periplasm] → H+ [cytosol] + uracil [cytosol] | several | - | - | -
URItex: Uridine diffusion extracellular to periplasm | Uridine [extracellular space] ⇌ Uridine [periplasm] | several | - | - | -
URIt2rpp: Uridine Transport in via Proton Symport Reversible, periplasmatic | H+ [periplasm] + Uridine [periplasm] ⇌ H+ [cytosol] + Uridine [cytosol] | several | - | - | -
URIt4pp: Uridine Transport in via Sodium Symport, periplasmatic | Sodium [periplasm] + Uridine [periplasm] → Sodium [cytosol] + Uridine [cytosol] | several | - | - | -
VAL_Ltex: L-valine diffusion extracellular to periplasm | L-valine [extracellular space] ⇌ L-valine [periplasm] | several | - | - | -
VALabcpp: L-valine transport via ABC system, periplasmatic | ATP [cytosol] + H2O [cytosol] + L-valine [periplasm] → ADP [cytosol] + H+ [cytosol] + phosphate [cytosol] + L-valine [cytosol] | several | - | - | -
VALt2rpp: L-valine reversible transport via proton symport, periplasmatic | H+ [periplasm] + L-valine [periplasm] ⇌ H+ [cytosol] + L-valine [cytosol] | several | - | - | -
VALt4pp: L-Valine Transport in via Sodium Symport, periplasmatic | Sodium [periplasm] + L-valine [periplasm] → Sodium [cytosol] + L-valine [cytosol] | several | - | - | -
XANtex: Xanthine diffusion extracellular to periplasm | Xanthine [extracellular space] ⇌ Xanthine [periplasm] | several | - | - | -
XANt2pp: xanthine transport in via proton symport, periplasmatic | H+ [periplasm] + Xanthine [periplasm] → H+ [cytosol] + Xanthine [cytosol] | several | - | - | -
XTSNtex: xanthosine diffusion extracellular to periplasm | xanthosine [extracellular space] ⇌ xanthosine [periplasm] | several | - | - | -
XTSNt2rpp: Xanthosine transport via proton symport (periplasm), periplasmatic | H+ [periplasm] + xanthosine [periplasm] ⇌ H+ [cytosol] + xanthosine [cytosol] | several | - | - | -
XYL_Dtex: aldehydo-D-xylose diffusion extracellular to periplasm | aldehydo-D-xylose [extracellular space] ⇌ aldehydo-D-xylose [periplasm] | several | - | - | -
XYLtpp: D-Xylose Reversible Transport, periplasmatic | aldehydo-D-xylose [periplasm] ⇌ aldehydo-D-xylose [cytosol] | several | - | - | -
ZN2tex: Zinc diffusion extracellular to periplasm | Zinc [extracellular space] ⇌ Zinc [periplasm] | several | - | - | -
ZNabcpp: zinc transport via ABC system, periplasmatic | ATP [cytosol] + H2O [cytosol] + Zinc [periplasm] → ADP [cytosol] + H+ [cytosol] + phosphate [cytosol] + Zinc [cytosol] | several | 3.6.3.5 | - | -